Vitamin B6 metabolism in an organism or community that the file does not name
Subsystem of . (ModelSEED/MicrobiomeNotebooks), a genome-scale metabolic model of an organism or community that the file does not name. It holds 10 reactions and 7 genes.
The model file names no subsystems; reactions are grouped by the subsystem or pathway that their identifiers have in BiGG, VMH, KEGG or MetaCyc, so a group may be only a fragment of its pathway.

reaction | equation | compartment | EC | gene rule | PMID
rxn04070_c0: pyridoxine 5'-phosphate synthase | 1-deoxy-D-xylulose5-phosphate + 3-Amino-2-oxopropyl phosphate → 2 H2O + Phosphate + H+ + Pyridoxine phosphate | cytosol | 2.6.99.2 | MHBJAE_00580 | -
rxn00209_c0: Pyridoxine 5-phosphate:oxygen oxidoreductase (deaminating) | O2 + Pyridoxine phosphate → Pyridoxal phosphate + H2O2 | cytosol | 1.4.3.5 | MHBJAE_09595 | -
rxn03951_c0: NAD-dependent threonine 4-phosphate dehydrogenase | NAD + 4-(Phosphonooxy)-threonine ⇌ NADH + H+ + 2-Amino-3-oxo-4-phosphonooxybutyrate | cytosol | 1.1.1.262 | MHBJAE_08240 | -
rxn02939_c0: 4-phospho-D-erythronate:NAD+ 2-oxidoreductase | NAD + 4-Phosphoerythronate ⇌ NADH + H+ + 2-Oxo-3-hydroxy-4-phosphobutanoate | cytosol | 1.1.1.290 | MHBJAE_04370 | -
rxn03445_c0: O-Phospho-4-hydroxy-L-threonine:2-oxoglutarate aminotransferase | 2-Oxoglutarate + 4-(Phosphonooxy)-threonine ⇌ L-Glutamate + 2-Oxo-3-hydroxy-4-phosphobutanoate | cytosol | 2.6.1.52 | MHBJAE_12215 | -
rxn00124_c0: ATP:pyridoxal 5'-phosphotransferase | ATP + Pyridoxal → ADP + Pyridoxal phosphate + H+ | cytosol | 2.7.1.35 | MHBJAE_20800 | -
rxn03446_c0: O-Phospho-4-hydroxy-L-threonine phospho-lyase (adding water) | H2O + 4-(Phosphonooxy)-threonine → Phosphate + 4-Hydroxy-L-threonine | cytosol | 4.2.3.1 | MHBJAE_06170 | -
rxn01396_c0: ATP:pyridoxine 5'-phosphotransferase | ATP + Pyridoxol → ADP + H+ + Pyridoxine phosphate | cytosol | 2.7.1.-, 2.7.1.35 | MHBJAE_20800 | -
rxn01807_c0: ATP:pyridoxal 5'-phosphotransferase | ATP + PM → ADP + H+ + Pyridoxamine phosphate | cytosol | 2.7.1.35 | MHBJAE_20800 | -
rxn00208_c0: Pyridoxamine-5'-phosphate:oxygen oxidoreductase (deaminating) | H2O + O2 + Pyridoxamine phosphate → NH3 + Pyridoxal phosphate + H2O2 | cytosol | 1.4.3.5 | MHBJAE_09595 | -

Genes: MHBJAE_00580, MHBJAE_09595, MHBJAE_08240, MHBJAE_04370, MHBJAE_20800, MHBJAE_06170, MHBJAE_12215